Biotin metabolism in Thermosipho africanus (strain TCF52B)
Subsystem of Path2Models BMID000000140764, a genome-scale metabolic model of Thermosipho africanus (strain TCF52B). It holds 13 reactions and 8 genes.
The model assigns no subsystems; reactions are grouped by the KEGG pathway of their KEGG reaction, so a group may be only a fragment of its pathway. Arrows are two-way because the pipeline did not curate directions.

1. Biotinyl-5'-AMP:apo-[carboxylase] ligase (AMP-forming), EC 6.3.4.10, 6.3.4.11, 6.3.4.15, 6.3.4.9
   H(+) + AMP + Holo-[carboxylase] ⇌ biotinyl-5'-AMP + Apo-[carboxylase]  (intracellular)
   Genes: THA_1813

2. biotin:CoA ligase (AMP-forming), EC 6.2.1.11, 6.3.4.10, 6.3.4.11, 6.3.4.15, 6.3.4.9
   H(+) + ATP + biotin ⇌ diphosphate(3-) + biotinyl-5'-AMP  (intracellular)
   Genes: THA_1813

3. 6-Carboxyhyxanoate:CoA ligase (AMP-forming), EC 6.2.1.14
   diphosphate(3-) + AMP + pimeloyl-CoA(5-) ⇌ CoA + pimelate(2-) + ATP  (intracellular)
   Genes: MetaCyc_GJOH_1529_MONOMER

4. dethiobiotin:sulfur sulfurtransferase, EC 2.8.1.6
   2 H(+) + dethiobiotin(1-) + 2 S-adenosyl-L-methionine + 2 e(-) + a sulfur acceptor ⇌ biotin + 2 5'-deoxyadenosine + 2 L-methionine zwitterion  (intracellular)
   Genes: THA_1804 or THA_249

5. 3-hydroxyglutaryl-[acp]-methyl-ester:NADP+ oxidoreductase, EC 1.1.1.100
   H(+) + NADPH + 3-Ketoglutaryl-[acp] methyl ester ⇌ NADP(+) + 3-Hydroxyglutaryl-[acp] methyl ester  (intracellular)
   Genes: THA_130

6. 3-hydroxyglutaryl-[acp]-methyl-ester hydro-lyase, EC 4.2.1.59
   H2O + Enoylglutaryl-[acp] methyl ester ⇌ 3-Hydroxyglutaryl-[acp] methyl ester  (intracellular)
   Genes: THA_1793

7. 3-hydroxypimeloyl-[acp]-methyl-ester:NADP+ oxidoreductase, EC 1.1.1.100
   H(+) + NADPH + 3-Ketopimeloyl-[acp] methyl ester ⇌ NADP(+) + 3-Hydroxypimeloyl-[acp] methyl ester  (intracellular)
   Genes: THA_130

8. 3-hydroxypimeloyl-[acp]-methyl-ester hydro-lyase, EC 4.2.1.59
   H2O + Enoylpimeloyl-[acp] methyl ester ⇌ 3-Hydroxypimeloyl-[acp] methyl ester  (intracellular)
   Genes: THA_1793

9. 7,8-Diaminononanoate:carbon-dioxide cyclo-ligase, EC 6.3.3.3
   3 H(+) + dethiobiotin(1-) + ADP + phosphate ⇌ 7,8-diaminononanoate cation + CO(2) + ATP  (intracellular)

10. glutaryl-[acp]-methyl-ester:malonyl-[acyl-carrier protein] C-acyltransferase (decarboxylating), EC 2.3.1.179, 2.3.1.41
   CO(2) + holo-[acyl-carrier protein] + 3-Ketopimeloyl-[acp] methyl ester ⇌ carboxyacetyl-[acyl-carrier protein] + Glutaryl-[acp] methyl ester  (intracellular)
   Genes: THA_1792

11. malonyl-[acyl-carrier protein]-methyl-ester:malonyl-[acyl-carrier protein] C-acyltransferase, EC 2.3.1.179, 2.3.1.41
   CO(2) + holo-[acyl-carrier protein] + 3-Ketoglutaryl-[acp] methyl ester ⇌ carboxyacetyl-[acyl-carrier protein] + Malonyl-[acp] methyl ester  (intracellular)
   Genes: THA_1792

12. 6-Carboxyhexanoyl-CoA:L-alanine C-carboxyhexanoyltransferase (decarboxylating), EC 2.3.1.47
   H(+) + L-alanine zwitterion + pimeloyl-CoA(5-) ⇌ 8-amino-7-oxononanoic acid zwitterion + CoA + CO(2)  (intracellular)
   Genes: MetaCyc_GJOH_1529_MONOMER

13. S-Adenosyl-L-methionine:8-amino-7-oxononanoate aminotransferase, EC 2.6.1.62
   8-amino-7-oxononanoic acid zwitterion + S-adenosyl-L-methionine ⇌ 7,8-diaminononanoate cation + S-adenosyl-4-methylthio-2-oxobutanoate  (intracellular)
   Genes: MetaCyc_GJOH_181_MONOMER